Pentose and glucuronate interconversions in Yarrowia lipolytica
Subsystem of Genome-scale model of Yarrowia lipolytica W29 (yhong075-sketch/iyali26_gem), a genome-scale metabolic model of Yarrowia lipolytica. It holds 14 reactions and 17 genes.

- UDP-D-glucose + H2O + 2 NAD <-> 3 H+_p+1 + 2 NADH + UDP-D-glucuronate in the cytoplasm. UDP-glucose:NAD+ 6-oxidoreductase (EC 1.1.1.22), encoded by YALI1_D02781g.
- H+_p+1 + NADPH + L-arabinose -> NADP(+)_C21H28N7O17P3 + L-arabinitol in the cytoplasm. arabinose reductase (EC 1.1.1.21, 1.1.1.-), encoded by YALI1_D09870g.
- NADP(+)_C21H28N7O17P3 + D-arabinose -> H+_p+1 + NADPH + D-arabinono-1,4-lactone in the cytoplasm. D-arabinose 1-dehydrogenase (NADP) (EC 1.1.1.117), encoded by YALI1_A21000g or COBRAProtein124 or YALI1_B09211g or YALI1_B28394g or YALI1_C12619g or YALI1_C18771g or YALI1_D05111g or YALI1_E22041g or YALI1_F10224g.
- oxygen + D-arabinono-1,4-lactone <-> hydrogen peroxide + dehydro-D-arabinono-1,4-lactone + H+_p+1 in the cytoplasm. D-arabinono-1,4-lactone oxidase (EC 1.1.3.37), encoded by COBRAProtein265.
- H+_p+1 + NADPH + D-xylose -> NADP(+)_C21H28N7O17P3 + xylitol in the cytoplasm. xylose reductase (EC 1.1.1.21, 1.1.1.307, 1.1.1.431), encoded by YALI1_D09870g.
- NAD + xylitol -> NADH + D-xylulose in the cytoplasm. xylitol dehydrogenase (D-xyulose-forming) (EC 1.1.1.9, 1.1.1.14), encoded by COBRAProtein140.
- ATP + D-xylulose -> ADP + D-xylulose 5-phosphate in the cytoplasm. xylulokinase (EC 2.7.1.17), encoded by YALI1_F14583g.
- NADH + D-xylulose <-> NAD + D-arabinitol in the cytoplasm. arabinitol dehydrogenase (EC 1.1.1.11), encoded by YALI1_F03452g or YALI1_E06616g.
- NAD + D-arabinitol <-> NADH + D-arabinose in the cytoplasm. D-arabinitol:NAD+ 2-oxidoreductase (EC 1.1.1.250), encoded by YALI1_F03452g.
- NAD + D-arabinose -> NADH + D-arabinono-1,4-lactone in the cytoplasm. D-arabinose 1-dehydrogenase (NAD) (EC 1.1.1.116), encoded by YALI1_F38466g.
- ATP + D-arabinose <-> ADP + D-Arabinose 5-phosphate + 2 H+_p+1 in the cytoplasm. ATP:D-arabinose 5-phosphotransferase (EC 2.7.1.54), no gene assigned.
- H+_p+1 + NADH + erythrose <-> NAD + erythritol in the cytoplasm. erythrose reductase (EC 1.1.1.21), no gene assigned.
- D-ribulose 5-phosphate <-> D-Arabinose 5-phosphate + 2 H+_p+1 in the cytoplasm. D-arabinose-5-phosphate aldose-ketose-isomerase (EC 5.3.1.13), no gene assigned.
- D-erythrose 4-phosphate + ADP <-> ATP + erythrose in the cytoplasm. erythrose kinase, no gene assigned.

Genes: YALI1_D09870g, COBRAProtein265, YALI1_F38466g, YALI1_A21000g, COBRAProtein124, YALI1_B09211g, YALI1_B28394g, YALI1_C12619g, YALI1_C18771g, YALI1_D05111g, YALI1_E22041g, YALI1_F10224g, COBRAProtein140, YALI1_F14583g, YALI1_D02781g, YALI1_F03452g, YALI1_E06616g